Propanoate metabolism in Mycoplasmoides pneumoniae 54089
Subsystem of 1263756.3 (emmamglass/PATHGENN), a genome-scale metabolic model of Mycoplasmoides pneumoniae 54089. It holds 3 reactions and 3 genes.
The model file names no subsystems; reactions are grouped by the subsystem or pathway that their identifiers have in BiGG, VMH, KEGG or MetaCyc, so a group may be only a fragment of its pathway.
The model names genes by KEGG entries, such as mpn:MPN533. These are probably homologs, not this organism's own genes.

1. ATP:propanoate phosphotransferase, EC 2.7.2.1, 2.7.2.15
   Propionate + ATP ⇌ Propionyl phosphate + ADP  (cytosol)
   Genes: mpn:MPN533

2. PTAALT-RXN, EC 2.3.1.-, 2.3.1.222, 2.3.1.8
   Propionyl-CoA + Phosphate ⇌ CoA + Propionyl phosphate  (cytosol)
   Genes: mpj:MPNE_0501

3. 2-Hydroxybutyrate:NAD+ oxidoreductase, EC 1.1.1.27
   2-Hydroxybutyrate + NAD ⇌ 2-Oxobutyrate + NADH + H+  (cytosol)
   Genes: mpn:MPN674